One subsystem of AGORA2 Vagococcus fluvialis bH819, a genome-scale metabolic model of Vagococcus fluvialis bH819, version 2.01: 3 reactions and 3 genes.

- L-arabinitol + Nicotinamide adenine dinucleotide phosphate <-> L-arabinose + proton + Nicotinamide adenine dinucleotide phosphate - reduced in the cytosol. L-arabinitol:NADP oxidoreductase (EC 1.1.1.21), encoded by FM121_RS11315.
- 2-Dehydro-3-deoxy-D-gluconate + ATP -> 2-Dehydro-3-deoxy-D-gluconate 6-phosphate + ADP + proton in the cytosol. 2-dehydro-3-deoxygluconokinase (EC 2.7.1.178, 2.7.1.45), encoded by FM121_RS03500.
- L-Ribulose 5-phosphate <-> D-xylulose 5-phosphate(2-) in the cytosol. L-ribulose-phosphate 4-epimerase (EC 5.1.3.4), encoded by FM121_RS10175.

Genes: FM121_RS11315, FM121_RS03500, FM121_RS10175

Subsystem: Pentose and glucuronate interconversions